A KEGG organism pathway
Organism: Brucella sp. BO3 (Prokaryotes > Bacteria > Alphaproteobacteria > Brucella)
The steps and any description are KEGG's general ones. This genome's genes are matched to them by orthology.
Only part of this genome's gene assignments is listed here.

Reactions:
  Acetyl-CoA => Malonyl-CoA. ATP + Acetyl-CoA + HCO3- <=> ADP + Orthophosphate + Malonyl-CoA (R00742, EC 6.4.1.2). Catalysed by acetyl-CoA carboxylase, biotin carboxylase subunit: accC (GRI33_04175); acetyl-CoA carboxylase carboxyl transferase subunit alpha: GRI33_09945.
  (S)-Methylmalonyl-CoA => (R)-Methylmalonyl-CoA. (R)-Methylmalonyl-CoA <=> (S)-Methylmalonyl-CoA (R02765, EC 5.1.99.1). Catalysed by methylmalonyl-CoA/ethylmalonyl-CoA epimerase: mce (GRI33_03720).
  (R)-Methylmalonyl-CoA <=> Succinyl-CoA (R00833, EC 5.4.99.2). Catalysed by methylmalonyl-CoA mutase: scpA (GRI33_05450).
  Succinate <=> Fumarate. Quinone + Succinate <=> Hydroquinone + Fumarate (R02164, EC 1.3.5.1). Catalysed by succinate dehydrogenase iron-sulfur subunit: sdhB (GRI33_09335); succinate dehydrogenase cytochrome b subunit: sdhC (GRI33_09350); succinate dehydrogenase membrane anchor subunit: sdhD (GRI33_09345).
  Fumarate <=> (S)-Malate. (S)-Malate <=> Fumarate + H2O (R01082, EC 4.2.1.2). Catalysed by fumarate hydratase, class II: fumC (GRI33_12660).
  Acetoacetyl-CoA => Acetyl-CoA. 2 Acetyl-CoA <=> CoA + Acetoacetyl-CoA (R00238, EC 2.3.1.9). Catalysed by acetyl-CoA C-acetyltransferase: GRI33_13350, GRI33_14915.
  Pyruvate => Oxaloacetate. ATP + Pyruvate + HCO3- <=> ADP + Orthophosphate + Oxaloacetate (R00344, EC 6.4.1.1). Catalysed by pyruvate carboxylase: pyc (GRI33_08765).
  Oxaloacetate => (S)-Malate. (S)-Malate + NAD+ <=> Oxaloacetate + NADH + H+ (R00342, EC 1.1.1.37). Catalysed by malate dehydrogenase: mdh (GRI33_09435).
  Succinate => Succinyl-CoA. ATP + Succinate + CoA <=> ADP + Orthophosphate + Succinyl-CoA (R00405, EC 6.2.1.5). Catalysed by succinyl-CoA synthetase alpha subunit: sucD (GRI33_09425); succinyl-CoA synthetase beta subunit: sucC (GRI33_09430).
  Isocitrate => cis-Aconitate. Isocitrate <=> cis-Aconitate + H2O (R01900, EC 4.2.1.3). Catalysed by aconitate hydratase A / 2-methylisocitrate dehydratase: acnA (GRI33_00445).
  cis-Aconitate => Citrate. Citrate <=> cis-Aconitate + H2O (R01325, EC 4.2.1.3). Catalysed by aconitate hydratase A / 2-methylisocitrate dehydratase: acnA.
  10-Formyltetrahydrofolate => 5,10-Methenyltetrahydrofolate. 5,10-Methenyltetrahydrofolate + H2O <=> 10-Formyltetrahydrofolate + H+ (R01655, EC 3.5.4.9). Catalysed by methylenetetrahydrofolate dehydrogenase (NADP+) / methenyltetrahydrofolate cyclohydrolase: folD (GRI33_13420).
  5,10-Methenyltetrahydrofolate => 5,10-Methylenetetrahydrofolate. 5,10-Methylenetetrahydrofolate + NADP+ <=> 5,10-Methenyltetrahydrofolate + NADPH (R01220, EC 1.5.1.5). Catalysed by methylenetetrahydrofolate dehydrogenase (NADP+) / methenyltetrahydrofolate cyclohydrolase: folD.
  5,10-Methylenetetrahydrofolate => 5-Methyltetrahydrofolate. 5-Methyltetrahydrofolate + NAD+ <=> 5,10-Methylenetetrahydrofolate + NADH + H+ (R07168, EC 1.5.1.54). Catalysed by methylenetetrahydrofolate reductase (NADH): metF (GRI33_06855).

This pathway is Carbon fixation pathways in prokaryotes - Brucella sp. BO3.
KEGG pathway brub00720
Class: Metabolism > Energy metabolism

Carbon fixation is an important pathway for autotrophs living in various environments. Plants and cyanobacteria fix CO2 as organic compounds using solar energy mainly by the reductive pentose phosphate cycle (also called Calvin cycle, Calvin-Benson cycle, or Calvin-Benson-Bassham cycle). There are, at least, five additional carbon fixation pathways known to exist in autotrophic bacteria and archaea, which differ in reducing compounds, energy source, and oxygen sensitivity of enzymes. (i) The reductive citric acid cycle (Arnon-Buchanan cycle) is found in microaerophiles and anaerobes, such as green sulfur bacteria. In one complete turn of this cycle, four molecules of CO2 are fixed by the enzymes that are sensitive to oxygen, resulting in the production of one molecule of oxaloacetate, which is itself an intermediate of the cycle. (ii) The reductive acetyl-CoA pathway (Wood-Ljungdahl pathway) is found in strictly anaerobic bacteria and archaea (Proteobacteria, Planctomycetes, Spirochaetes, and Euryarchaeota), some of which are methane-forming. A bifunctional enzyme, carbon monoxide dehydrogenase/acetyl-CoA synthase, catalyzes the reactions from CO2 to CO and from CO2 to a methyl group, and then to generate acetyl-CoA. (iii) The 3-hydroxypropionate bicycle is found in some green non-sulphur bacteria of the family Chloroflexaceae. In one complete turn of this bicycle, three molecules of bicarbonate are converted into one molecule of pyruvate. In addition, this bicycle provides the secondary benefit of useful intermediates for biosynthesis: acetyl-CoA, glyoxylate, and succinyl-CoA. (iv) The hydroxypropionate-hydroxybutyrate cycle is found in aerobic Crenarchaeota, Acidianus, Metallosphaera, and Sulfolobales. Some of the intermediates and the carboxylation reactions are the same as in the 3-hydroxypropionate bicycle. One complete turn of this cycle generates two molecules of acetyl-CoA, one of which is reutilized in the the cycle and the other is removed for cell material biosynthesis. (v) The dicarboxylate-hydroxybutyrate cycle was named after its intermediates: succinate (a kind of dicarboxylate) and hydroxybutyrate. This cycle has been found only in Ignicoccus hospitals, a strictly anaerobic hyperthermophilic archaea. Recent genome study suggests that this cycle may exist in Desulfurococcales (to which Ignicoccus belongs) and Thermoproteales (a taxon close to the origin of archaea). The first half of the cycle, from acetyl-CoA to succinate-CoA, corresponds to the reductive citric acid cycle and the latter half of the cycle, from succinate-CoA to two molecules of acetyl-CoA, corresponds to the hydroxypropionate-hydroxybutyrate cycle.
